# Cardiolipin Biosynthesis CL(a-13:0/i-19:0/i-12:0/a-21:0) (SMP0047625, PW048531)

Organism: Homo sapiens
Category: Disease

## Summary
Cardiolipin (CL) is an important component of the inner mitochondrial membrane where it constitutes about 20% of the total lipid composition. It is essential for the optimal function of numerous enzymes that are involved in mitochondrial energy metabolism. (Wikipedia) Cardiolipin biosynthesis occurs mainly in the mitochondria, but there also exists an alternative synthesis route for CDP-diacylglycerol that takes place in the endoplasmic reticulum. This second route may supplement this pathway. All membrane-localized enzymes are coloured dark green in the image. First, dihydroxyacetone phosphate (or glycerone phosphate) from glycolysis is used by the cytosolic enzyme glycerol-3-phosphate dehydrogenase [NAD(+)] to synthesize sn-glycerol 3-phosphate. Second, the mitochondrial outer membrane enzyme glycerol-3-phosphate acyltransferase esterifies an acyl-group to the sn-1 position of sn-glycerol 3-phosphate to form 1-acyl-sn-glycerol 3-phosphate (lysophosphatidic acid or LPA). Third, the enzyme 1-acyl-sn-glycerol-3-phosphate acyltransferase converts LPA into phosphatidic acid (PA or 1,2-diacyl-sn-glycerol 3-phosphate) by esterifying an acyl-group to the sn-2 position of the glycerol backbone. PA is then transferred to the inner mitochondrial membrane to continue cardiolipin synthesis. Fourth, magnesium-dependent phosphatidate cytidylyltransferase catalyzes the conversion of PA into CDP-diacylglycerol. Fifth, CDP-diacylglycerol--glycerol-3-phosphate 3-phosphatidyltransferase synthesizes phosphatidylglycerophosphate (PGP). Sixth, phosphatidylglycerophosphatase and protein-tyrosine phosphatase dephosphorylates PGP to form phosphatidylglycerol (PG). Last, cardiolipin synthase catalyzes the synthesis of cardiolipin by transferring a phosphatidyl group from a second CDP-diacylglycerol to PG. It requires a divalent metal cation cofactor. Newly synthesized cardiolipins undergo remodeling, a process carried out by the enzyme tafazzin. A mutated tafazzin gene disrupts this post-synthetic remodeling and causes Barth syndrome (BTHS), an X-linked human disease (PMID: 16973164). BTHS patients seem to lack acyl specificity and consequently, many potential cardiolipin species can exist (PMID: 16226238).

## Proteins
Phosphatidate cytidylyltransferase 2 (CDS2, O95674); Cardiolipin synthase (CRLS1, Q9UJA2); CDP-diacylglycerol--glycerol-3-phosphate 3-phosphatidyltransferase, mitochondrial (PGS1, Q32NB8); Glycerol-3-phosphate acyltransferase 1, mitochondrial (GPAM, Q9HCL2); Glycerol-3-phosphate dehydrogenase [NAD(+)], cytoplasmic (GPD1, P21695); Phosphatidylglycerophosphatase and protein-tyrosine phosphatase 1 (PTPMT1, Q8WUK0); 1-acyl-sn-glycerol-3-phosphate acyltransferase epsilon (AGPAT5, Q9NUQ2)

## Metabolites
Anteisotridecanoyl-CoA; CDP-DG(a-13:0/i-19:0); CDP-DG(i-12:0/a-21:0); CL(a-13:0/i-19:0/i-12:0/a-21:0); Coenzyme A; Cytidine monophosphate; Cytidine triphosphate; Dihydroxyacetone phosphate; Glycerol 3-phosphate; Hydrogen Ion; Isononadecanoyl-CoA; LPA(a-13:0/0:0); NAD; NADH; PA(a-13:0/i-19:0); PG(a-13:0/i-19:0); PGP(a-13:0/i-19:0); Phosphate; Pyrophosphate; Water

## Reactions and transport
1. NADH + Dihydroxyacetone phosphate + Hydrogen Ion => NAD + Glycerol 3-phosphate; catalysed by Glycerol-3-phosphate dehydrogenase [NAD(+)], cytoplasmic (GPD1)
2. Anteisotridecanoyl-CoA + Glycerol 3-phosphate => Coenzyme A + LPA(a-13:0/0:0); catalysed by Glycerol-3-phosphate acyltransferase 1, mitochondrial (GPAM)
3. LPA(a-13:0/0:0) + Isononadecanoyl-CoA => Coenzyme A + PA(a-13:0/i-19:0); catalysed by 1-acyl-sn-glycerol-3-phosphate acyltransferase epsilon (AGPAT5)
4. Cytidine triphosphate + PA(a-13:0/i-19:0) => CDP-DG(a-13:0/i-19:0) + Pyrophosphate; catalysed by Phosphatidate cytidylyltransferase 2 (CDS2); EC 2.7.7.41
5. CDP-DG(a-13:0/i-19:0) + Glycerol 3-phosphate => Cytidine monophosphate + PGP(a-13:0/i-19:0); catalysed by CDP-diacylglycerol--glycerol-3-phosphate 3-phosphatidyltransferase, mitochondrial (PGS1); EC 2.7.8.5
6. Water + PGP(a-13:0/i-19:0) => PG(a-13:0/i-19:0) + Phosphate; catalysed by Phosphatidylglycerophosphatase and protein-tyrosine phosphatase 1 (PTPMT1)
7. PG(a-13:0/i-19:0) + CDP-DG(i-12:0/a-21:0) => Cytidine monophosphate + CL(a-13:0/i-19:0/i-12:0/a-21:0); catalysed by Cardiolipin synthase (CRLS1)

## Linked pathways
Glycolysis via Dihydroxyacetone phosphate

## References
PMID 16678169, PMID 21173190, PMID 22409430, PMID 18238778, PMID 16460752, PMID 24549054, PMID 7772607, PMID 14702039, PMID 17974005